KBase model GCF_000247715.1: Valine, leucine and isoleucine degradation
Organism: Gordonia polyisoprenivorans VH2
20 reactions and 60 genes.
The model file names no subsystems; reactions are grouped by the subsystem or pathway that their identifiers have in BiGG, VMH, KEGG or MetaCyc, so a group may be only a fragment of its pathway.

- NAD + 2-methyl-3-hydroxy-butyryl-CoA <=> NADH + H+ + 2-Methylacetoacetyl-CoA in the cytosol. (2S,3S)-3-hydroxy-2-methylbutanoyl-CoA:NAD+ oxidoreductase (EC 1.1.1.178, 1.1.1.35), encoded by GPOL_RS02720 and GPOL_RS04700 and GPOL_RS12615 and GPOL_RS01635 and GPOL_RS12360 and GPOL_RS03000.
- Acetyl-CoA + Propionyl-CoA <=> CoA + 2-Methylacetoacetyl-CoA in the cytosol. acetyl-CoA:propanoyl-CoA 2-C-acetyltransferase (EC 2.3.1.16, 2.3.1.9), encoded by GPOL_RS21475 and GPOL_RS02980 and GPOL_RS20245 and GPOL_RS09195 and GPOL_RS21670 and GPOL_RS02715 and GPOL_RS00445 and GPOL_RS24730 and GPOL_RS12625 and GPOL_RS20260 and GPOL_RS22740 and GPOL_RS07460.
- Dihydrolipoamide + Isobutyryl-CoA <=> CoA + S-(2-Methylpropionyl)-dihydrolipoamide in the cytosol. 2-methylpropanoyl-CoA:enzyme N6-(dihydrolipoyl)lysine S-(2-methylpropanoyl)transferase (EC 2.3.1.168), encoded by sucB.
- HMG-CoA <=> H2O + 3-Methylglutaconyl-CoA in the cytosol. (S)-3-Hydroxy-3-methylglutaryl-CoA hydro-lyase (trans-3-methylglutaconyl-CoA-forming) (EC 4.2.1.18), encoded by GPOL_RS18485.
- ATP + H2CO3 + Dimethylacryloyl-CoA <=> ADP + Phosphate + H+ + 3-Methylglutaconyl-CoA in the cytosol. 3-Methylcrotonoyl-CoA:carbon-dioxide ligase (ADP-forming) (EC 6.4.1.4), encoded by (GPOL_RS18495 and GPOL_RS25855 and GPOL_RS05950) or (GPOL_RS18500 and GPOL_RS05945).
- 2-Oxoglutarate + L-Isoleucine <=> L-Glutamate + 3MOP in the cytosol. L-Isoleucine:2-oxoglutarate aminotransferase (EC 2.6.1.42), encoded by GPOL_RS14195.
- 2-Oxoglutarate + L-Valine <=> L-Glutamate + 3-Methyl-2-oxobutanoate in the cytosol. L-Valine:2-oxoglutarate aminotransferase (EC 2.6.1.42, 2.6.1.6), encoded by GPOL_RS14195.
- 2-Oxoglutarate + L-Leucine <=> L-Glutamate + 4MOP in the cytosol. L-Leucine:2-oxoglutarate aminotransferase (EC 2.6.1.42, 2.6.1.6, 2.6.1.67), encoded by GPOL_RS14195.
- H2O + NAD + L-Leucine <=> NADH + NH3 + H+ + 4MOP in the cytosol. L-leucine:NAD+ oxidoreductase(deaminating) (EC 1.4.1.9), encoded by GPOL_RS22685.
- H2O + NAD + L-Valine <=> NADH + NH3 + H+ + 3-Methyl-2-oxobutanoate in the cytosol. L-Valine:NAD+ oxidoreductase(deaminating) (EC 1.4.1.-, 1.4.1.23, 1.4.1.9), encoded by GPOL_RS22685.
- H2O + Methacrylyl-CoA <=> (S)-3-Hydroxyisobutyryl-CoA in the cytosol. (S)-3-Hydroxyisobutyryl-CoA hydro-lyase (EC 4.2.1.17), encoded by GPOL_RS21025 or (GPOL_RS25725 and GPOL_RS21450 and GPOL_RS23475 and GPOL_RS03595 and GPOL_RS12610 and GPOL_RS15370 and GPOL_RS12635 and GPOL_RS12640 and GPOL_RS14965 and GPOL_RS12620 and GPOL_RS08910 and GPOL_RS14510 and GPOL_RS20940 and GPOL_RS22830 and GPOL_RS20550 and GPOL_RS20930 and GPOL_RS19610 and GPOL_RS20215 and GPOL_RS24340 and GPOL_RS15835).
- H2O + (S)-3-Hydroxyisobutyryl-CoA => CoA + H+ + 3-Hydroxyisobutyrate in the cytosol. (S)-3-Hydroxyisobutyryl-CoA hydrolase (EC 3.1.2.4), encoded by GPOL_RS06755 and GPOL_RS23480.
- 2-methyl-3-hydroxy-butyryl-CoA <=> H2O + Tiglyl-CoA in the cytosol. (2S,3S)-3-Hydroxy-2-methylbutanoyl-CoA hydro-liase (EC 4.2.1.17), encoded by (GPOL_RS25725 and GPOL_RS23475 and GPOL_RS20215 and GPOL_RS03595 and GPOL_RS21450 and GPOL_RS12610 and GPOL_RS15370 and GPOL_RS12635 and GPOL_RS12640 and GPOL_RS22830 and GPOL_RS12620 and GPOL_RS14965 and GPOL_RS08910 and GPOL_RS20930 and GPOL_RS24340 and GPOL_RS20940 and GPOL_RS20550 and GPOL_RS14510 and GPOL_RS15835 and GPOL_RS19610) or GPOL_RS02720.
- FADH2 + Tiglyl-CoA => FAD + H+ + 2-Methylbutyryl-CoA in the cytosol. Branched-chain acyl-CoA dehydrogenase (EC 1.3.99.12), encoded by GPOL_RS18785 or (GPOL_RS03570 and GPOL_RS16630 and GPOL_RS25055).
- Dihydrolipoamide + 2-Methylbutyryl-CoA <=> CoA + S-(2-Methylbutanoyl)-dihydrolipoamide-E in the cytosol. (S)-2-methylbutanoyl-CoA:enzyme N6-(dihydrolipoyl)lysine S-(2-methylbutanoyl)transferase (EC 2.3.1.168), encoded by sucB.
- L-methylmalonyl-CoA <=> D-methylmalonyl-CoA in the cytosol. Methylmalonyl-CoA epimerase (EC 5.1.99.1), encoded by mce.
- FADH2 + Dimethylacryloyl-CoA => FAD + H+ + Isovaleryl-CoA in the cytosol. 3-Methylbutanoyl-CoA:(acceptor) 2,3-oxidoreductase (EC 1.3.8.4, 1.3.99.10, 1.3.99.3), encoded by GPOL_RS18505 and GPOL_RS05955.
- Dihydrolipoamide + Isovaleryl-CoA <=> CoA + S-(3-Methylbutanoyl)-dihydrolipoamide-E in the cytosol. 3-methylbutanoyl-CoA:enzyme N6-(dihydrolipoyl)lysine S-(3-methylbutanoyl)transferase (EC 2.3.1.168), encoded by sucB.
- L-Alanine + 3-Oxo-2-methylpropanoate <=> Pyruvate + L-3-Amino-isobutyrate in the cytosol. L-Alanine:3-oxopropanoate aminotransferase (EC 2.6.1.18), encoded by GPOL_RS08250.
- L-methylmalonyl-CoA <=> Succinyl-CoA in the cytosol. (R)-Methylmalonyl-CoA CoA-carbonylmutase (EC 5.4.99.2), encoded by GPOL_RS11760 and scpA.